One subsystem of Path2Models BMID000000142740, a genome-scale metabolic model of Bacillus thuringiensis serovar thuringiensis str. IS5056: 1 reaction and 1 gene.
The model assigns no subsystems; reactions are grouped by the KEGG pathway of their KEGG reaction, so a group may be only a fragment of its pathway. Arrows are two-way because the pipeline did not curate directions.

- indole + D-glyceraldehyde 3-phosphate ⇌ (1S,2R)-1-C-(indol-3-yl)glycerol 3-phosphate(2-) in the intracellular. (1S,2R)-1-C-(indol-3-yl)glycerol 3-phosphate D-glyceraldehyde-3-phosphate-lyase (EC 4.1.2.8, 4.2.1.20), encoded by H175_ch1189.

Subsystem: Benzoxazinoid biosynthesis